1496.3070.PATRIC.KEGGprot.bhi (csbl/cdifficile_diet_interactions): Citrate cycle (TCA cycle)
Organism: an organism or community that the file does not name
5 reactions and 5 genes.
The model file names no subsystems; reactions are grouped by the subsystem or pathway that their identifiers have in BiGG, VMH, KEGG or MetaCyc, so a group may be only a fragment of its pathway.
Identifiers like cdf:CD630_10040 are KEGG genes, often of other species, which seem to stand in for this genome's matching genes.

reaction | equation | compartment | EC | gene rule | PMID
rxn33856_c: Fumarate Hydratase | L-Malate ⇌ H2O + Fumarate | cytosol | 4.2.1.2 | cdf:CD630_10040 or cdf:CD630_10030 | -
rxn30643_c: Complex_II | Succinate + Q ⇌ QH2 + Fumarate | cytosol | 1.3.5.1 | abae:CL176_02520 | -
rxn28116_c: Pyruvic Carboxylase | ATP + Pyruvate + H2CO3 → ADP + Phosphate + Oxaloacetate + H+ | cytosol | 6.4.1.1 | cdf:CD630_00210 | -
rxn33231_c: Aconitate Hydratase | Citrate ⇌ H2O + cis-Aconitate | cytosol | 4.2.1.3, 4.2.1.4 | cdf:CD630_08330 | -
rxn34304_c: Aconitate Hydratase, Cytoplasmic, Putative / Citrate Hydro-Lyase/Aconitase, Putative | cis-Aconitate + H2O ⇌ Isocitrate | cytosol | 4.2.1.3 | cdf:CD630_08330 | -

Genes: cdf:CD630_10040, cdf:CD630_10030, cdf:CD630_00210, abae:CL176_02520, cdf:CD630_08330